AGORA2 Enterococcus faecium UAA949: genome-scale metabolic model of Enterococcus faecium UAA949 (version 2.01)
AGORA2 reconstructs the metabolism of human-associated microbes: drafts from KBase/ModelSEED refined with the DEMETER pipeline (Heinken et al. 2023, PMID 36658342).

The model has 1073 reactions, 949 metabolites and 726 genes. Metabolites by compartment: cytosol 799, extracellular space 150.

Subsystems (reactions, genes):
- Exchange/demand reaction: 163, 116
- Transport, extracellular: 158, 174
- Glycerophospholipid metabolism: 112, 20
- Fatty acid synthesis: 101, 6
- Cell wall biosynthesis: 57, 26
- Nucleotide interconversion: 57, 31
- Glycolysis/gluconeogenesis: 29, 40
- Pentose phosphate pathway: 24, 21
- Pyrimidine synthesis: 22, 15
- Ubiquinone and other terpenoid-quinone biosynthesis: 19, 2
- Pyruvate metabolism: 18, 20
- Peptide metabolism: 18, 3
- Arginine and proline metabolism: 12, 13
- Methionine and cysteine metabolism: 12, 17
- Terpenoid backbone biosynthesis: 12, 5
- Pentose and glucuronate interconversions: 11, 12
- Aminosugar metabolism: 11, 10
- Purine synthesis: 11, 12
- Phenylalanine metabolism: 11, 14
- Folate metabolism: 11, 14
- Fructose and mannose metabolism: 11, 10
- Galactose metabolism: 10, 11
- NAD metabolism: 10, 8
- CoA synthesis: 9, 9
- Starch and sucrose metabolism: 9, 10
- Glycine, serine, alanine, and threonine metabolism: 8, 8
- Lysine metabolism: 7, 6
- Purine catabolism: 7, 6
- Valine, leucine, and isoleucine metabolism: 7, 4
- Plant polysaccharide degradation: 7, 4
- Pyrimidine catabolism: 7, 6
- Citric acid cycle: 7, 6
- Vitamin B12 metabolism: 6, 0
- Alanine and aspartate metabolism: 6, 8
- Reactions with no subsystem: 6, 6
- Tyrosine metabolism: 5, 8
- Glutamate metabolism: 5, 5
- Squalene and cholesterol synthesis: 5, 5
- Thiamine metabolism: 5, 6
- Propanoate metabolism: 4, 4
- Nucleotide salvage pathway: 4, 4
- Glutathione metabolism: 4, 5
- Drug metabolism: 4, 2
- Cholesterol metabolism: 4, 4
- Vitamin B6 metabolism: 4, 5
- Vitamin B2 metabolism: 4, 5
- Bile acid metabolism: 4, 3
- Glyoxylate and dicarboxylate metabolism: 3, 2
- Inositol phosphate metabolism: 3, 1
- ROS detoxification: 3, 3
- Benzoate degradation: 2, 2
- Butanoate metabolism: 2, 1
- Fatty acid oxidation: 2, 3
- Nucleotide sugar metabolism: 2, 3
- Urea cycle: 2, 1
- Phosphonate and phosphinate metabolism: 1, 1
- Ascorbate and aldarate metabolism: 1, 1
- Biotin metabolism: 1, 3
- Heme synthesis: 1, 1
- Heparan sulfate degradation: 1, 2
- tRNA Charging: 1, 1
- Miscellaneous: 1, 0
- Selenoamino acid metabolism: 1, 1
- Biosynthesis of siderophore group nonribosomal peptides: 1, 2
- Aminophosphonate metabolism: 1, 2
- Oxidative phosphorylation: 1, 1
- Lipoate metabolism: 1, 1
- Lipopolysaccharide biosynthesis: 1, 1
- Others: 1, 1
- Sulfur metabolism: 1, 2
- Unassigned: 1, 3